Phenylalanine, tyrosine and tryptophan biosynthesis in Arachnia propionica
Subsystem of 1750.7 (emmamglass/ProbioticsAndWomensHealth), a genome-scale metabolic model of Arachnia propionica. It holds 18 reactions and 22 genes.
The model file names no subsystems; reactions are grouped by the subsystem or pathway that their identifiers have in BiGG, VMH, KEGG or MetaCyc, so a group may be only a fragment of its pathway.
Gene identifiers with a prefix, such as ppc:HMPREF9154_0335, appear to be sequence matches in KEGG and can belong to other species.

1. L-Arogenate hydro-lyase (decarboxylating), EC 4.2.1.51, 4.2.1.91
   Pretyrosine + H+ -> L-Phenylalanine + H2O + CO2  (cytosol)
   Genes: ppc:HMPREF9154_0335

2. L-arogenate:2-oxoglutarate aminotransferase, EC 2.6.1.57, 2.6.1.78
   Oxaloacetate + Pretyrosine <-> L-Aspartate + Prephenate  (cytosol)
   Genes: ppc:HMPREF9154_1944

3. Prephenate Dehydratase, EC 4.2.1.51, 4.2.1.91
   Prephenate + H+ -> H2O + CO2 + Phenylpyruvate  (cytosol)
   Genes: ppc:HMPREF9154_0335

4. Prephenate Dehydrogenase, EC 1.3.1.12
   NAD + Prephenate -> NADH + CO2 + p-hydroxyphenylpyruvate  (cytosol)
   Genes: ppc:HMPREF9154_1605

5. Dahpsyn-Rxn.N, EC 2.5.1.54, 4.1.2.15
   D-Erythrose4-phosphate + H2O + Phosphoenolpyruvate -> DAHP + Phosphate  (cytosol)
   Genes: ppc:HMPREF9154_2075

6. 3-Dehydroquinate-Synthase-Rxn.D, EC 4.2.3.4
   DAHP -> Phosphate + 5-Dehydroquinate  (cytosol)
   Genes: ppc:HMPREF9154_1973 or ppc:HMPREF9154_1628

7. 3-DEHYDROQUINATE-DEHYDRATASE-RXN, EC 4.2.1.10
   5-Dehydroquinate <-> 3-Dehydroshikimate + H2O  (cytosol)
   Genes: ppc:HMPREF9154_1962 or puv:PUV_21100

8. Shikimate 5-Dehydrogenase, EC 1.1.1.25, 1.1.1.282
   NADP + Shikimate <-> NADPH + H+ + 3-Dehydroshikimate  (cytosol)
   Genes: ppc:HMPREF9154_1631 or puv:PUV_21100 or ppc:HMPREF9154_1964

9. ATP:shikimate 3-phosphotransferase, EC 2.7.1.71
   Shikimate + ATP <-> 3-phosphoshikimate + ADP + H+  (cytosol)
   Genes: ppc:HMPREF9154_1973 or ppc:HMPREF9154_1629

10. 3-Phosphoshikimate 1-Carboxyvinyltransferase, EC 2.5.1.19
   Phosphoenolpyruvate + 3-phosphoshikimate -> Phosphate + 5-O--1-Carboxyvinyl-3-phosphoshikimate  (cytosol)
   Genes: ppc:HMPREF9154_1393

11. Chorismate Synthase, EC 4.2.3.5
   5-O--1-Carboxyvinyl-3-phosphoshikimate -> Phosphate + Chorismate  (cytosol)
   Genes: brv:CFK39_00005 or ppc:HMPREF9154_1630

12. ANS, EC 4.1.3.27
   Chorismate + L-Glutamine -> Anthranilate + Pyruvate + L-Glutamate + H+  (cytosol)
   Genes: ppc:HMPREF9154_1683

13. ANPRT, EC 2.4.2.18
   Anthranilate + PRPP -> N-5-phosphoribosyl-anthranilate + PPi + H+  (cytosol)
   Genes: daa:AKL17_1428 or ppc:HMPREF9154_2083

14. Chorismate Pyruvate-Lyase (Amino-Accepting; Anthranilate-Forming), EC 4.1.3.27
   NH3 + Chorismate -> H2O + Pyruvate + H+ + Anthranilate  (cytosol)
   Genes: ppc:HMPREF9154_1683

15. Chorismate Mutase, EC 5.4.99.5
   Chorismate -> Prephenate  (cytosol)
   Genes: ppc:HMPREF9154_2143

16. 1-(2-Carboxyphenylamino)-1-deoxy-D-ribulose-5-phosphate, EC 4.1.1.48
   1-(2-carboxyphenylamino)-1-deoxyribulose 5-phosphate + H+ -> H2O + CO2 + Indoleglycerol phosphate  (cytosol)
   Genes: ppc:HMPREF9154_1682

17. (1S,2R)-1-C-(Indol-3-Yl)Glycerol 3-Phosphate D-Glyceraldehyde-3-Phosphate-Lyase, EC 4.1.2.8, 4.2.1.20
   Indoleglycerol phosphate <-> indol + Glyceraldehyde3-phosphate  (cytosol)
   Genes: ppc:HMPREF9154_1680 or ppc:HMPREF9154_1681 or ppc:HMPREF9154_0550

18. L-Serine hydro-lyase (adding indoleglycerol-phosphate), EC 4.2.1.122, 4.2.1.20
   L-Serine + indol -> L-Tryptophan + H2O  (cytosol)
   Genes: ppc:HMPREF9154_1680 or ppc:HMPREF9154_1681 or ppc:HMPREF9154_0550